Path2Models BMID000000142068: Biotin metabolism
Organism: Chlamydia trachomatis L2b/Ams1
13 reactions and 7 genes.
The model assigns no subsystems; reactions are grouped by the KEGG pathway of their KEGG reaction, so a group may be only a fragment of its pathway. Arrows are two-way because the pipeline did not curate directions.

1. Biotinyl-5'-AMP:apo-[carboxylase] ligase (AMP-forming), EC 6.3.4.10, 6.3.4.11, 6.3.4.15, 6.3.4.9
   H(+) + AMP + Holo-[carboxylase] <=> biotinyl-5'-AMP + Apo-[carboxylase]  (intracellular)
   Genes: L2BAMS1_00765

2. biotin:CoA ligase (AMP-forming), EC 6.2.1.11, 6.3.4.10, 6.3.4.11, 6.3.4.15, 6.3.4.9
   H(+) + ATP + biotin <=> diphosphate(3-) + biotinyl-5'-AMP  (intracellular)
   Genes: L2BAMS1_00765

3. 6-Carboxyhyxanoate:CoA ligase (AMP-forming), EC 6.2.1.14
   diphosphate(3-) + AMP + pimeloyl-CoA(5-) <=> CoA + pimelate(2-) + ATP  (intracellular)
   Genes: MetaCyc_GJU4_826_MONOMER

4. 3-hydroxyglutaryl-[acp]-methyl-ester:NADP+ oxidoreductase, EC 1.1.1.100
   H(+) + NADPH + 3-Ketoglutaryl-[acp] methyl ester <=> NADP(+) + 3-Hydroxyglutaryl-[acp] methyl ester  (intracellular)
   Genes: L2BAMS1_00242

5. 3-hydroxyglutaryl-[acp]-methyl-ester hydro-lyase, EC 4.2.1.59
   H2O + Enoylglutaryl-[acp] methyl ester <=> 3-Hydroxyglutaryl-[acp] methyl ester  (intracellular)
   Genes: L2BAMS1_00558

6. glutaryl-[acp]-methyl-ester:NADP+ oxidoreductase, EC 1.3.1.10
   H(+) + NADPH + Enoylglutaryl-[acp] methyl ester <=> NADP(+) + Glutaryl-[acp] methyl ester  (intracellular)
   Genes: L2BAMS1_00105

7. glutaryl-[acp]-methyl-ester:malonyl-[acyl-carrier protein] C-acyltransferase (decarboxylating), EC 2.3.1.179, 2.3.1.41
   CO(2) + holo-[acyl-carrier protein] + 3-Ketopimeloyl-[acp] methyl ester <=> carboxyacetyl-[acyl-carrier protein] + Glutaryl-[acp] methyl ester  (intracellular)
   Genes: L2BAMS1_00818

8. malonyl-[acyl-carrier protein]-methyl-ester:malonyl-[acyl-carrier protein] C-acyltransferase, EC 2.3.1.179, 2.3.1.41
   CO(2) + holo-[acyl-carrier protein] + 3-Ketoglutaryl-[acp] methyl ester <=> carboxyacetyl-[acyl-carrier protein] + Malonyl-[acp] methyl ester  (intracellular)
   Genes: L2BAMS1_00818

9. 3-hydroxypimeloyl-[acp]-methyl-ester:NADP+ oxidoreductase, EC 1.1.1.100
   H(+) + NADPH + 3-Ketopimeloyl-[acp] methyl ester <=> NADP(+) + 3-Hydroxypimeloyl-[acp] methyl ester  (intracellular)
   Genes: L2BAMS1_00242

10. 3-hydroxypimeloyl-[acp]-methyl-ester hydro-lyase, EC 4.2.1.59
   H2O + Enoylpimeloyl-[acp] methyl ester <=> 3-Hydroxypimeloyl-[acp] methyl ester  (intracellular)
   Genes: L2BAMS1_00558

11. pimelyl-[acyl-carrier protein]-methyl-ester:NADP+ oxidoreductase, EC 1.3.1.10
   H(+) + NADPH + Enoylpimeloyl-[acp] methyl ester <=> Pimelyl-[acyl-carrier protein] methyl ester + NADP(+)  (intracellular)
   Genes: L2BAMS1_00105

12. 6-Carboxyhexanoyl-CoA:L-alanine C-carboxyhexanoyltransferase (decarboxylating), EC 2.3.1.47
   H(+) + L-alanine zwitterion + pimeloyl-CoA(5-) <=> 8-amino-7-oxononanoic acid zwitterion + CoA + CO(2)  (intracellular)
   Genes: L2BAMS1_00825 or MetaCyc_GJU4_826_MONOMER

13. RXN-11484.c, EC 2.3.1.47
   8-amino-7-oxononanoic acid zwitterion + CO(2) + holo-[acyl-carrier protein] <=> Pimelyl-[acyl-carrier protein] + L-alanine zwitterion  (intracellular)
   Genes: L2BAMS1_00825